Pathway: Sulfur cycle - Pelagibacterium halotolerans
KEGG pathway phl01320
Organism: Pelagibacterium halotolerans (Prokaryotes > Bacteria > Alphaproteobacteria > Pelagibacterium)
The steps and any description are KEGG's general ones. This genome's genes are matched to them by orthology.
Class: Pathway map

Assimilatory sulfate reduction, sulfate => H2S (module M00176, partly present):
1. Sulfate => Adenylyl sulfate. ATP + Sulfate <=> Diphosphate + Adenylyl sulfate (R00529, EC 2.7.7.4). Catalysed by bifunctional enzyme CysN/CysC: KKY_1296, KKY_3119; sulfate adenylyltransferase subunit 2: KKY_1295, KKY_3118.
2. Adenylyl sulfate => 3'-Phosphoadenylyl sulfate. ATP + Adenylyl sulfate <=> ADP + 3'-Phosphoadenylyl sulfate (R00509, EC 2.7.1.25). Catalysed by bifunctional enzyme CysN/CysC: KKY_1296, KKY_3119.
3. 3'-Phosphoadenylyl sulfate => Sulfite. Thioredoxin + 3'-Phosphoadenylyl sulfate <=> Thioredoxin disulfide + Sulfite + Adenosine 3',5'-bisphosphate (R02021, EC 1.8.4.8). Catalysed by phosphoadenosine phosphosulfate reductase: KKY_1894.
4. Sulfite => Hydrogen sulfide. Hydrogen sulfide + 3 NADP+ + 3 H2O <=> Sulfite + 3 NADPH + 3 H+ (R00858, EC 1.8.1.2). Catalysed by sulfite reductase (NADPH) hemoprotein beta-component: KKY_1895.

Further reactions:
* Hydrogen sulfide => L-Cysteine. O-Acetyl-L-serine + Hydrogen sulfide <=> L-Cysteine + Acetate (R00897, EC 2.5.1.47). Catalysed by cysteine synthase: KKY_1292, KKY_832.

Modules complete in this genome:
* Cysteine biosynthesis, serine => cysteine (M00021)
